A KEGG organism pathway
Organism: Lipotes vexillifer (Yangtze River dolphin) (Eukaryotes > Animals > Mammals > Artiodactyla)
Projected from a reference pathway through KEGG orthologs, so not all of it need apply to this organism.

[Reaction sequence 1]
(1) UDP-N-acetyl-alpha-D-glucosamine => N-Acetyl-D-mannosamine. UDP-N-acetyl-alpha-D-glucosamine + H2O <=> N-Acetyl-D-mannosamine + UDP (R00414, EC 3.2.1.183). Catalysed by bifunctional UDP-N-acetylglucosamine 2-epimerase / N-acetylmannosamine kinase: GNE (103091290).
(2) N-Acetyl-D-mannosamine => N-Acetyl-D-mannosamine 6-phosphate. ATP + N-Acetyl-D-mannosamine <=> ADP + N-Acetyl-D-mannosamine 6-phosphate (R02705, EC 2.7.1.60). Catalysed by bifunctional UDP-N-acetylglucosamine 2-epimerase / N-acetylmannosamine kinase: GNE.
(3) N-Acetyl-D-mannosamine 6-phosphate => N-Acetylneuraminate 9-phosphate. N-Acetylneuraminate 9-phosphate + Orthophosphate <=> N-Acetyl-D-mannosamine 6-phosphate + Phosphoenolpyruvate + H2O (R04435, EC 2.5.1.56, 2.5.1.57). Catalysed by sialic acid synthase: NANS (103074242).
(4) N-Acetylneuraminate 9-phosphate => N-Acetylneuraminate. N-Acetylneuraminate 9-phosphate + H2O <=> N-Acetylneuraminate + Orthophosphate (R01805, EC 3.1.3.29). Catalysed by N-acylneuraminate-9-phosphatase: NANP (103071370), 103091200.
(5) N-Acetylneuraminate <=> CMP-N-acetylneuraminate. CTP + N-Acetylneuraminate <=> Diphosphate + CMP-N-acetylneuraminate (R01117, EC 2.7.7.43). Catalysed by N-acylneuraminate/3-deoxy-D-glycero-D-galacto-nononate cytidylyltransferase: CMAS (103076237).
(6) CMP-N-acetylneuraminate <=> CMP-N-glycoloylneuraminate. CMP-N-acetylneuraminate + 2 Ferrocytochrome b5 + Oxygen + 2 H+ <=> CMP-N-glycoloylneuraminate + 2 Ferricytochrome b5 + H2O (R01115, EC 1.14.18.2). Catalysed by CMP-N-acetylneuraminate monooxygenase: 103073783.

[Reaction sequence 2]
(1) D-Fructose 6-phosphate => D-Glucosamine 6-phosphate. L-Glutamine + D-Fructose 6-phosphate <=> L-Glutamate + D-Glucosamine 6-phosphate (R00768, EC 2.6.1.16). Catalysed by glutamine---fructose-6-phosphate transaminase (isomerizing): GFPT1 (103073495), GFPT2 (103088668).
(2) D-Glucosamine 6-phosphate => N-Acetyl-D-glucosamine 6-phosphate. Acetyl-CoA + D-Glucosamine 6-phosphate <=> CoA + N-Acetyl-D-glucosamine 6-phosphate (R02058, EC 2.3.1.4). Catalysed by glucosamine-phosphate N-acetyltransferase: GNPNAT1 (103081079), 103090762.
(3) N-Acetyl-D-glucosamine 6-phosphate <=> N-Acetyl-alpha-D-glucosamine 1-phosphate (R08193, EC 5.4.2.3). Catalysed by phosphoacetylglucosamine mutase: PGM3 (103069586).
(4) N-Acetyl-alpha-D-glucosamine 1-phosphate => UDP-N-acetyl-alpha-D-glucosamine. UTP + N-Acetyl-alpha-D-glucosamine 1-phosphate <=> Diphosphate + UDP-N-acetyl-alpha-D-glucosamine (R00416, EC 2.7.7.23). Catalysed by UDP-N-acetylglucosamine/UDP-N-acetylgalactosamine diphosphorylase: UAP1L1 (103077824), UAP1 (103084606).

[Reaction sequence 3]
(1) alpha-D-Glucose => alpha-D-Glucose 6-phosphate. ATP + alpha-D-Glucose <=> ADP + alpha-D-Glucose 6-phosphate (R01786, EC 2.7.1.1, 2.7.1.2). Catalysed by hexokinase: HK3 (103077114), HK2 (103078924), HK1 (103085238), HKDC1 (103085507); glucokinase: GCK (103074175).
(2) alpha-D-Glucose 6-phosphate => D-Glucose 1-phosphate. D-Glucose 1-phosphate <=> alpha-D-Glucose 6-phosphate (R00959, EC 5.4.2.2). Catalysed by phosphoglucomutase: PGM1 (103089811); phosphoglucomutase / phosphopentomutase: PGM2 (103074009).
(3) D-Glucose 1-phosphate => UDP-glucose. UTP + D-Glucose 1-phosphate <=> Diphosphate + UDP-glucose (R00289, EC 2.7.7.9). Catalysed by UTP--glucose-1-phosphate uridylyltransferase: UGP2 (103076210).

[Reaction sequence 4]
(1) D-Mannose => D-Mannose 6-phosphate. ATP + D-Mannose <=> ADP + D-Mannose 6-phosphate (R01326, EC 2.7.1.1). Catalysed by hexokinase: HK3, HK2, HK1, HKDC1.
(2) D-Mannose 6-phosphate <=> D-Mannose 1-phosphate (R01818, EC 5.4.2.8). Catalysed by phosphomannomutase: PMM2 (103074849), PMM1 (103075829).
(3) D-Mannose 1-phosphate => GDP-mannose. GTP + D-Mannose 1-phosphate <=> Diphosphate + GDP-mannose (R00885, EC 2.7.7.13). Catalysed by mannose-1-phosphate guanylyltransferase: GMPPA (103070494), GMPPB (103079153).

[Reaction sequence 5]
(1) alpha-D-Galactose => alpha-D-Galactose 1-phosphate. ATP + alpha-D-Galactose <=> ADP + alpha-D-Galactose 1-phosphate (R01092, EC 2.7.1.6). Catalysed by galactokinase: GALK1 (103076902).
(2) alpha-D-Galactose 1-phosphate => UDP-alpha-D-galactose. UDP-glucose + alpha-D-Galactose 1-phosphate <=> D-Glucose 1-phosphate + UDP-alpha-D-galactose (R00955, EC 2.7.7.12). Catalysed by UDPglucose--hexose-1-phosphate uridylyltransferase: GALT (103073849).

[Reaction sequence 6]
(1) GDP-mannose => GDP-4-dehydro-6-deoxy-D-mannose. GDP-mannose <=> GDP-4-dehydro-6-deoxy-D-mannose + H2O (R00888, EC 4.2.1.47). Catalysed by GDPmannose 4,6-dehydratase: GMDS (103077982).
(2) GDP-4-dehydro-6-deoxy-D-mannose => GDP-L-fucose. GDP-L-fucose + NADP+ <=> GDP-4-dehydro-6-deoxy-D-mannose + NADPH + H+ (R05692, EC 1.1.1.271). Catalysed by GDP-L-fucose synthase: 103085827.

[Reaction sequence 7]
(1) L-Fucose => L-Fucose 1-phosphate. ATP + L-Fucose <=> ADP + L-Fucose 1-phosphate (R03161, EC 2.7.1.52). Catalysed by fucokinase: FCSK (103084623).
(2) L-Fucose 1-phosphate => GDP-L-fucose. GTP + L-Fucose 1-phosphate <=> Diphosphate + GDP-L-fucose (R01951, EC 2.7.7.30). Catalysed by fucose-1-phosphate guanylyltransferase: 103077057, FPGT (103088164).

[Reaction sequence 8 (genes listed for only part of it)]
(1) UDP-glucose => UDP-glucuronate. UDP-glucose + H2O + 2 NAD+ <=> UDP-glucuronate + 2 NADH + 2 H+ (R00286, EC 1.1.1.22). Catalysed by UDPglucose 6-dehydrogenase: UGDH (103070599).
(2) UDP-glucuronate => UDP-D-xylose. UDP-glucuronate <=> UDP-D-xylose + CO2 (R01384, EC 4.1.1.35). Catalysed by UDP-glucuronate decarboxylase: UXS1 (103074057).
(3) UDP-D-xylose <=> UDP-L-arabinose. Reaction R01473. No gene is listed for this step.

[Further reactions]
* dTDP-glucose => dTDP-4-oxo-6-deoxy-D-glucose. dTDP-glucose <=> dTDP-4-oxo-6-deoxy-D-glucose + H2O (R06513, EC 4.2.1.46). Catalysed by dTDP-glucose 4,6-dehydratase: TGDS (103070199).
* D-Fructose 6-phosphate <=> D-Mannose 6-phosphate. D-Mannose 6-phosphate <=> D-Fructose 6-phosphate (R00772, EC 5.3.1.8). Catalysed by mannose-6-phosphate isomerase: MPI (103073342).
* N-Acetyl-alpha-D-galactosamine 1-phosphate => UDP-N-acetyl-D-galactosamine. UTP + N-Acetyl-alpha-D-galactosamine 1-phosphate <=> Diphosphate + UDP-N-acetyl-D-galactosamine (R10183, EC 2.7.7.83). Catalysed by UDP-N-acetylglucosamine/UDP-N-acetylgalactosamine diphosphorylase: UAP1L1, UAP1.
* D-Mannose 6-phosphate => 3-Deoxy-D-glycero-D-galacto-non-2-ulopyranosonate 9-phosphate. Phosphoenolpyruvate + D-Mannose 6-phosphate + H2O <=> 3-Deoxy-D-glycero-D-galacto-non-2-ulopyranosonate 9-phosphate + Orthophosphate (R11439, EC 2.5.1.132). Catalysed by sialic acid synthase: NANS.
* 3-Deoxy-D-glycero-D-galacto-non-2-ulopyranosonate => CMP-3-deoxy-D-glycero-D-galacto-non-2-ulopyranosonate. CTP + 3-Deoxy-D-glycero-D-galacto-non-2-ulopyranosonate <=> Diphosphate + CMP-3-deoxy-D-glycero-D-galacto-non-2-ulopyranosonate (R11441, EC 2.7.7.92). Catalysed by N-acylneuraminate/3-deoxy-D-glycero-D-galacto-nononate cytidylyltransferase: CMAS.
* myo-Inositol => D-Glucuronate. myo-Inositol + Oxygen <=> D-Glucuronate + H2O (R01184, EC 1.13.99.1). Catalysed by inositol oxygenase: MIOX (103076177).
* N-Acetyl-D-glucosamine => N-Acetyl-D-glucosamine 6-phosphate. ATP + N-Acetyl-D-glucosamine <=> ADP + N-Acetyl-D-glucosamine 6-phosphate (R01201, EC 2.7.1.59). Catalysed by N-acetylglucosamine kinase: NAGK (103088622).
* UDP-glucose <=> UDP-alpha-D-galactose (R00291, EC 5.1.3.2). Catalysed by UDP-glucose 4-epimerase: GALE (103079780).
* alpha-D-Glucose 6-phosphate <=> D-Fructose 6-phosphate (R13199, EC 5.3.1.9). Catalysed by glucose-6-phosphate isomerase: GPI (103086523).
* D-Fructose => D-Fructose 6-phosphate. ATP + D-Fructose <=> ADP + D-Fructose 6-phosphate (R00760, EC 2.7.1.1). Catalysed by hexokinase: HK3, HK2, HK1, HKDC1.
* D-Glucosamine => D-Glucosamine 6-phosphate. ATP + D-Glucosamine <=> ADP + D-Glucosamine 6-phosphate (R01961, EC 2.7.1.1). Catalysed by hexokinase: HK3, HK2, HK1, HKDC1.
* N-Acetyl-D-galactosamine => N-Acetyl-alpha-D-galactosamine 1-phosphate. N-Acetyl-D-galactosamine + ATP <=> N-Acetyl-alpha-D-galactosamine 1-phosphate + ADP (R08967, EC 2.7.1.157). Catalysed by N-acetylgalactosamine kinase: GALK2 (103086640).

The pathway described above: Biosynthesis of nucleotide sugars - Lipotes vexillifer (Yangtze River dolphin)
KEGG pathway lve01250
Class: Pathway map

[Modules complete in this genome]
* UDP-Glc biosynthesis, Glc => UDP-Glc (M00549)
* UDP-Gal biosynthesis, Gal => UDP-Gal (M00554)
* UDP-GlcNAc biosynthesis, eukaryotes, Fru-6P => UDP-GlcNAc (M00892)
* CMP-Neu5Ac/Neu5Gc biosynthesis, animals, UDP-GlcNAc => CMP-Neu5Ac => CMP-Neu5Gc (M00955)
* GDP-L-Fuc biosynthesis, GDP-Man => GDP-L-Fuc (M01016)
* UDP-GlcNAc biosynthesis, GlcNAc => UDP-GlcNAc (M01003)
* GDP-Man biosynthesis, Man => GDP-Man (M01015)
* GDP-L-Fuc biosynthesis, L-Fuc => GDP-L-Fuc (M01001)
* GDP-Man biosynthesis, Fru-6P => GDP-Man (M01000)
